Alanine and aspartate metabolism in Staphylococcus aureus M0424
Subsystem of AGORA2 Staphylococcus aureus M0424, a genome-scale metabolic model of Staphylococcus aureus M0424, version 2.01. It holds 8 reactions and 8 genes.

- L-alanine + H2O + NAD+ => H+ + NADH + Ammonium + Pyruvate in the cytosol. L-alanine dehydrogenase (EC 1.4.1.1), encoded by 1158530.3.2027.peg or 1158530.3.2353.peg.
- L-alanine <=> D-alanine in the cytosol. Alanine Racemase (EC 5.1.1.1), encoded by 1158530.3.2708.peg. Rhea 20252; KEGG R00401; MetaNetX MNXR95693.
- 2 D-alanine + ATP => ADP + D-Alanyl-D-alanine + H+ + phosphate in the cytosol. D-alanine--D-alanine ligase (EC 6.3.2.4), no gene assigned. MetaNetX MNXR614.
- N(omega)-(L-Arginino)succinate <=> L-arginine + Fumarate in the cytosol. Argininosuccinate Lyase (EC 4.3.2.1), encoded by 1158530.3.1455_26.peg or 1158530.3.2552_25.peg. Rhea 24023; KEGG R01086; MetaNetX MNXR95948.
- L-aspartate + ATP + L-citrulline => AMP + N(omega)-(L-Arginino)succinate + H+ + Diphosphate in the cytosol. Argininosuccinate Synthase (EC 6.3.4.5), encoded by 1158530.3.1456_23.peg. Rhea 10935; KEGG R01954; MetaNetX MNXR95949.
- L-aspartate + ATP + L-glutamine + H2O => AMP + L-asparagine + L-glutamate + H+ + Diphosphate in the cytosol. Asparagine Synthase (Glutamine-Hydrolysing) (EC 6.3.5.4), no gene assigned. Rhea 12231; KEGG R00578; MetaNetX MNXR96059.
- L-asparagine + H2O => L-aspartate + Ammonium in the cytosol. L-Asparagine Amidohydrolase / Cyanoamino Acid Metabolism / Nitrogen Metabolism Ec:3.5.1.1 Ec:3.5.1.38, encoded by 1158530.3.2066_15.peg. MetaNetX MNXR81754.
- 2-Oxoglutarate + L-aspartate <=> L-glutamate + Oxaloacetate in the cytosol. Aspartate Transaminase (EC 2.6.1.1), encoded by 1158530.3.2581.peg. Rhea 21827; KEGG R00355; MetaNetX MNXR96079.